AGORA 1.03 Anaerococcus vaginalis ATCC 51170: Vitamin B2 metabolism
Organism: Anaerococcus vaginalis ATCC 51170
12 reactions and 10 genes.

- D-ribulose 5-phosphate(2-) => 3,4-dihydroxy-2-butanone 4-phosphate + Formate + H+ in the cytosol. 3,4-Dihydroxy-2-butanone-4-phosphate synthase (EC 4.1.99.12), encoded by 655811.4.peg.1696.
- 4-(1-D-Ribitylamino)-5-aminouracil + 3,4-dihydroxy-2-butanone 4-phosphate => 6,7-Dimethyl-8-(1-D-ribityl)lumazine + 2 H2O + phosphate in the cytosol. riboflavin synthase (EC 2.5.1.78, 2.5.1.9), encoded by 655811.4.peg.1697.
- 2 6,7-Dimethyl-8-(1-D-ribityl)lumazine => 4-(1-D-Ribitylamino)-5-aminouracil + Riboflavin in the cytosol. riboflavin synthase (EC 2.5.1.9), encoded by 655811.4.peg.1695.
- H+ + NADH + Riboflavin => NAD+ + Reduced riboflavin in the cytosol. flavin reductase (NAD) (EC 1.5.1.36, 1.5.1.41), encoded by g.2788.peg.926.
- ATP + Riboflavin => ADP + FMN + H+ in the cytosol. Riboflavin Kinase (EC 2.7.1.26), encoded by 655811.4.peg.1387.
- ATP + FMN + H+ => FAD + Diphosphate in the cytosol. FMN Adenylyltransferase (EC 2.7.7.2), encoded by 655811.4.peg.1387.
- GTP + 3 H2O => 2,5-Diamino-6-hydroxy-4-(5-phosphoribosylamino)-pyrimidine + Formate + 2 H+ + Diphosphate in the cytosol. GTP cyclohydrolase II, encoded by g.2788.peg.561.
- 2,5-Diamino-6-hydroxy-4-(5-phosphoribosylamino)-pyrimidine + H2O + H+ => 5-Amino-6-(5-phosphoribosylamino)uracil + Ammonium in the cytosol. diaminohydroxyphosphoribosylaminopyrimidine deaminase, encoded by (g.2788.peg.307 and g.2788.peg.307) or g.2788.peg.1503.
- 5-Amino-6-(5-phosphoribosylamino)uracil + H+ + NADPH => 5-Amino-6-(5-phosphoribitylamino)uracil + NADP+ in the cytosol. 5-amino-6-(5-phosphoribosylamino)uracil reductase (EC 1.1.1.193), encoded by 655811.4.peg.1694.
- GTP + 3 H2O => 2,5-Diamino-6-(ribosylamino)-4-(3H)-pyrimidinone 5-phosphate + Formate + 2 H+ + Diphosphate in the cytosol. GTP cyclohydrolase II (25drapp) (EC 3.5.4.25), encoded by 655811.4.peg.1696.
- 2,5-Diamino-6-(ribosylamino)-4-(3H)-pyrimidinone 5-phosphate + H2O + H+ => 5-Amino-6-(5-phosphoribosylamino)uracil + Ammonium in the cytosol. diaminohydroxyphosphoribosylaminopryrimidine deaminase (25drapp) (EC 3.5.4.26), encoded by 655811.4.peg.1694.
- ATP + GTP => AMP + Guanosine 3-diphosphate 5-triphosphate + H+ in the cytosol. GTP diphosphokinase (EC 2.7.6.5), encoded by g.2788.peg.1094.

Genes: 655811.4.peg.1694, 655811.4.peg.1696, g.2788.peg.307, g.2788.peg.1503, g.2788.peg.926, 655811.4.peg.1387, g.2788.peg.561, g.2788.peg.1094, 655811.4.peg.1697, 655811.4.peg.1695